# Metabolic pathways - Streptomyces anulatus (part 6 of 9)
KEGG pathway sanl01100
Organism: Streptomyces anulatus (Prokaryotes > Bacteria > Actinomycetota > Streptomyces)
Derived from the reference map by orthology, which does not show that the pathway is active here.
Only part of this genome's gene assignments is listed here.

Further reactions
4-Methylbenzyl alcohol <=> p-Tolualdehyde. 4-Methylbenzyl alcohol + NAD+ <=> p-Tolualdehyde + NADH + H+ (R05282, EC 1.1.1.90). Catalysed by aryl-alcohol dehydrogenase: KZO11_03125.
2-Methylbenzyl alcohol <=> 2-Methylbenzaldehyde. 2-Methylbenzyl alcohol + NAD+ <=> 2-Methylbenzaldehyde + NADH + H+ (R05348, EC 1.1.1.90). Catalysed by aryl-alcohol dehydrogenase: KZO11_03125.
3-Methylbenzyl alcohol <=> 3-Methylbenzaldehyde. 3-Methylbenzyl alcohol + NAD+ <=> 3-Methylbenzaldehyde + NADH + H+ (R05347, EC 1.1.1.90). Catalysed by aryl-alcohol dehydrogenase: KZO11_03125.
(Z)-But-2-ene-1,2,3-tricarboxylate <=> (2S,3R)-3-Hydroxybutane-1,2,3-tricarboxylate. (2S,3R)-3-Hydroxybutane-1,2,3-tricarboxylate <=> (Z)-But-2-ene-1,2,3-tricarboxylate + H2O (R04425, EC 4.2.1.99). Catalysed by aconitate hydratase A / 2-methylisocitrate dehydratase: acnA.
L-Galactose <=> L-Galactono-1,4-lactone. L-Galactose + NAD+ <=> L-Galactono-1,4-lactone + NADH + H+ (R07675, EC 1.1.1.122). Catalysed by D-threo-aldose 1-dehydrogenase: KZO11_03065.
Deacetylcephalosporin C <=> O-Carbamoyl-deacetylcephalosporin C. Deacetylcephalosporin C + Carbamoyl phosphate <=> O-Carbamoyl-deacetylcephalosporin C + Orthophosphate (R05230, EC 2.1.3.7). Catalysed by hydroxymethyl cephem carbamoyltransferase: KZO11_35585.
Oxaloacetate <=> L-Aspartate. L-Aspartate + 2-Oxoglutarate <=> Oxaloacetate + L-Glutamate (R00355, EC 2.6.1.1). Catalysed by aspartate aminotransferase: KZO11_22470.
Pyruvate <=> L-Alanine. L-Alanine + 2-Oxoglutarate <=> Pyruvate + L-Glutamate (R00258, EC 2.6.1.2). Catalysed by alanine-synthesizing transaminase: KZO11_07315, KZO11_24015.
(6Z,9Z,12Z,15Z,18Z,21Z)-Tetracosahexaenoyl-CoA => (2E,6Z,9Z,12Z,15Z,18Z,21Z)-Tetracosaheptaenoyl-CoA. (6Z,9Z,12Z,15Z,18Z,21Z)-Tetracosahexaenoyl-CoA + Oxygen <=> (2E,6Z,9Z,12Z,15Z,18Z,21Z)-Tetracosaheptaenoyl-CoA + Hydrogen peroxide (R07934, EC 1.3.3.6). Catalysed by acyl-CoA oxidase: KZO11_01635, KZO11_33840.
(6Z,9Z,12Z,15Z,18Z)-Tetracosapentaenoyl-CoA => (2E,6Z,9Z,12Z,15Z,18Z)-Tetracosahexaenoyl-CoA. (6Z,9Z,12Z,15Z,18Z)-Tetracosapentaenoyl-CoA + Oxygen <=> (2E,6Z,9Z,12Z,15Z,18Z)-Tetracosahexaenoyl-CoA + Hydrogen peroxide (R07950, EC 1.3.3.6). Catalysed by acyl-CoA oxidase: KZO11_01635, KZO11_33840.
Indoleglycerol phosphate <=> Indole. Indoleglycerol phosphate <=> Indole + D-Glyceraldehyde 3-phosphate (R02340, EC 4.2.1.20). Catalysed by tryptophan synthase alpha chain: trpA; tryptophan synthase beta chain: trpB.
Acetate <=> Acetyl-CoA. ATP + Acetate + CoA <=> AMP + Diphosphate + Acetyl-CoA (R00235, EC 6.2.1.1). Catalysed by acetyl-CoA synthetase: acs (KZO11_20330), KZO11_30695.
5,10-Methylenetetrahydrofolate <=> 5-Methyltetrahydrofolate. 5-Methyltetrahydrofolate + NAD+ <=> 5,10-Methylenetetrahydrofolate + NADH + H+ (R07168, EC 1.5.1.54). Catalysed by methylenetetrahydrofolate reductase (NADH): metF (KZO11_08080).
2-Oxo-3-hydroxy-4-phosphobutanoate <=> O-Phospho-4-hydroxy-L-threonine. O-Phospho-4-hydroxy-L-threonine + 2-Oxoglutarate <=> 2-Oxo-3-hydroxy-4-phosphobutanoate + L-Glutamate (R05085, EC 2.6.1.52). Catalysed by phosphoserine aminotransferase: serC.
Pyridoxine phosphate <=> Pyridoxal phosphate. Pyridoxine phosphate + Oxygen <=> Hydrogen peroxide + Pyridoxal phosphate (R00278, EC 1.4.3.5). Catalysed by pyridoxamine 5'-phosphate oxidase: pdxH (KZO11_21440), KZO11_21750.
L-4-Hydroxyphenylglycine + L-Arginine + L-Serine <=> Nocardicin G. 5 ATP + 3 L-4-Hydroxyphenylglycine + L-Arginine + L-Serine + H2O <=> 5 AMP + 5 Diphosphate + Nocardicin G + L-4-Hydroxyphenylglycyl-L-arginine (R10880). Catalysed by MbtH protein: KZO11_01025, KZO11_19595, KZO11_29745, KZO11_33170, KZO11_35495, KZO11_35590.
D-Galactonate <=> 2-Dehydro-3-deoxy-D-galactonate. D-Galactonate <=> 2-Dehydro-3-deoxy-D-galactonate + H2O (R03033, EC 4.2.1.6). Catalysed by galactonate dehydratase: KZO11_32115.
3-O-alpha-Mycarosylerythronolide B <=> Erythromycin D. dTDP-D-desosamine + 3-O-alpha-Mycarosylerythronolide B <=> Erythromycin D + dTDP (R05531, EC 2.4.1.278). Catalysed by 3-alpha-mycarosylerythronolide B desosaminyl transferase: KZO11_24460.
O-Phospho-L-serine <=> N-[(2S)-2-Amino-2-carboxyethyl]-L-glutamate. O-Phospho-L-serine + L-Glutamate <=> N-[(2S)-2-Amino-2-carboxyethyl]-L-glutamate + Orthophosphate (R11705, EC 2.5.1.140). Catalysed by N-(2-amino-2-carboxyethyl)-L-glutamate synthase: KZO11_35515.
L-Lysine <=> Cadaverine. L-Lysine <=> Cadaverine + CO2 (R00462, EC 4.1.1.18). Catalysed by lysine decarboxylase: KZO11_11980.
Thiamin monophosphate <=> Thiamine. Thiamin monophosphate + H2O <=> Thiamine + Orthophosphate (R02135, EC 3.1.3.100). Catalysed by ribosome biogenesis GTPase / thiamine phosphate phosphatase: rsgA (KZO11_22170), rsgA (KZO11_25380), rsgA (KZO11_30490).
2-trans,6-trans-Farnesal <=> Farnesoic acid. 2-trans,6-trans-Farnesal + NAD+ + H2O <=> Farnesoic acid + NADH + H+ (R08146, EC 1.2.1.3). Catalysed by aldehyde dehydrogenase (NAD+): KZO11_04680, KZO11_06005, KZO11_09260, KZO11_15580, KZO11_23695.
(S)-Malate <=> Glyoxylate. (S)-Malate + CoA <=> Acetyl-CoA + H2O + Glyoxylate (R00472, EC 2.3.3.9). Catalysed by malate synthase: aceB (KZO11_30880).
Guanidinoproclavaminic acid <=> Proclavaminic acid. Guanidinoproclavaminic acid + H2O <=> Proclavaminic acid + Urea (R05357, EC 3.5.3.22). Catalysed by proclavaminate amidinohydrolase: speB (KZO11_35500).
Maleic acid <=> Fumarate (R01087, EC 5.2.1.1). Catalysed by maleate isomerase: KZO11_19755.
L-Threonine <=> 2-Oxobutanoate. L-Threonine <=> 2-Oxobutanoate + Ammonia (R00996, EC 4.3.1.19). Catalysed by threonine dehydratase: ilvA (KZO11_23915).
(Gal)1 (GlcNAc)2 (S)1 <=> (Gal)1 (GlcNAc)1 (S)1. G13074 + H2O <=> G01391 + N-Acetyl-D-glucosamine (R07809, EC 3.2.1.52). Catalysed by hexosaminidase: KZO11_12875, KZO11_23405, KZO11_30770.
(Gal)1 (GlcNAc)2 (S)2 <=> (Gal)1 (GlcNAc)1 (S)1. G13073 + H2O <=> G01391 + N-Acetyl-D-glucosamine 6-sulfate (R07810, EC 3.2.1.52). Catalysed by hexosaminidase: KZO11_12875, KZO11_23405, KZO11_30770.
L-Cystathionine <=> L-Cysteine. L-Cystathionine + H2O <=> L-Cysteine + Ammonia + 2-Oxobutanoate (R01001, EC 4.4.1.1). Catalysed by cystathionine gamma-lyase: KZO11_17900.
N-Acetyl-D-mannosamine 6-phosphate <=> N-Acetylneuraminate 9-phosphate. N-Acetylneuraminate 9-phosphate + Orthophosphate <=> N-Acetyl-D-mannosamine 6-phosphate + Phosphoenolpyruvate + H2O (R04435, EC 2.5.1.56). Catalysed by N-acetylneuraminate synthase: KZO11_23545.
D-Glyceraldehyde 3-phosphate <=> (5-Formylfuran-3-yl)methyl phosphate. (5-Formylfuran-3-yl)methyl phosphate + Orthophosphate + 2 H2O <=> 2 D-Glyceraldehyde 3-phosphate (R10935, EC 4.2.3.153). Catalysed by (5-formylfuran-3-yl)methyl phosphate synthase: KZO11_03115.
Very-long-chain acyl-CoA <=> Very-long-chain alpha-carboxyacyl-CoA. ATP + Very-long-chain acyl-CoA + HCO3- <=> ADP + Orthophosphate + Very-long-chain alpha-carboxyacyl-CoA (R13256, EC 6.4.1.-). Catalysed by acetyl-CoA/propionyl-CoA/long-chain acyl-CoA carboxylase, biotin carboxylase, biotin carboxyl carrier protein: KZO11_23740; propionyl-CoA/long-chain acyl-CoA carboxylase carboxyl transferase subunit: KZO11_23760.
(2R)-O-Phospho-3-sulfolactate <=> (2R)-3-Sulfolactate. (2R)-O-Phospho-3-sulfolactate + H2O <=> (2R)-3-Sulfolactate + Orthophosphate (R05789, EC 3.1.3.71). Catalysed by 2-phosphosulfolactate phosphatase: KZO11_35340.
(2R)-3-Sulfolactate <=> 3-Sulfopyruvate. (2R)-3-Sulfolactate + NAD+ <=> 3-Sulfopyruvate + NADH + H+ (R07136, EC 1.1.1.37). Catalysed by malate dehydrogenase: KZO11_23290.
D-Mannonate <=> 2-Dehydro-3-deoxy-D-gluconate. D-Mannonate <=> 2-Dehydro-3-deoxy-D-gluconate + H2O (R05606, EC 4.2.1.8). Catalysed by mannonate dehydratase: KZO11_33755.
Propanoyl-CoA <=> Propenoyl-CoA. Propanoyl-CoA + Oxygen <=> Propenoyl-CoA + Hydrogen peroxide (R12356, EC 1.3.3.6). Catalysed by acyl-CoA oxidase: KZO11_01635, KZO11_33840.
3-Oxopropanoate <=> Acetyl-CoA. 3-Oxopropanoate + CoA + NAD+ <=> Acetyl-CoA + CO2 + NADH + H+ (R00705, EC 1.2.1.18, 1.2.1.27). Catalysed by malonate-semialdehyde dehydrogenase (acetylating) / methylmalonate-semialdehyde dehydrogenase: mmsA (KZO11_11430).
3-Oxopropanoate <=> Acetyl-CoA. 3-Oxopropanoate + CoA + NADP+ <=> Acetyl-CoA + CO2 + NADPH + H+ (R00706, EC 1.2.1.18). Catalysed by malonate-semialdehyde dehydrogenase (acetylating) / methylmalonate-semialdehyde dehydrogenase: mmsA.
O-Phospho-L-homoserine <=> L-Threonine. O-Phospho-L-homoserine + H2O <=> L-Threonine + Orthophosphate (R01466, EC 4.2.3.1). Catalysed by threonine synthase: thrC (KZO11_20540), thrC (KZO11_26115).
N-Acylsphingosine <=> Sphingosine. N-Acylsphingosine + H2O <=> Fatty acid + Sphingosine (R01494, EC 3.5.1.23). Catalysed by neutral ceramidase: KZO11_01955.
5-Carboxymethyl-2-hydroxymuconate <=> 5-Carboxy-2-oxohept-3-enedioate (R04379, EC 5.3.3.10). Catalysed by 5-carboxymethyl-2-hydroxymuconate isomerase: KZO11_29335.
L-Ribulose 5-phosphate <=> D-Xylulose 5-phosphate (R05850, EC 5.1.3.4). Catalysed by L-ribulose-5-phosphate 4-epimerase: araD (KZO11_03110).
(GalNAc)2 (GlcA)1 (S)1 <=> DWA-2. G13043 + H2O <=> DWA-2 + N-Acetylgalactosamine (R07824, EC 3.2.1.35). Catalysed by hyaluronoglucosaminidase: KZO11_11190.
Acetoacetate <=> (R)-3-Hydroxybutanoate. (R)-3-Hydroxybutanoate + NAD+ <=> Acetoacetate + NADH + H+ (R01361, EC 1.1.1.30). Catalysed by 3-hydroxybutyrate dehydrogenase: KZO11_31520.
dTDP-3-methyl-4-oxo-2,6-dideoxy-D-glucose <=> dTDP-3-methyl-4-oxo-2,6-dideoxy-L-allose (R08934, EC 5.1.3.-). Catalysed by 5-epimerase: KZO11_29595.
dTDP-3-N,N-dimethylamino-2,3,6-trideoxy-4-keto-D-glucose <=> dTDP-3-N,N-dimethylamino-4-oxo-2,3,6-trideoxy-L-allose (R11046, EC 5.1.3.-). Catalysed by 5-epimerase: KZO11_29595.
L-Serine <=> Pyruvate. L-Serine <=> Pyruvate + Ammonia (R00220, EC 4.3.1.17, 4.3.1.19). Catalysed by L-serine dehydratase: KZO11_26755; threonine dehydratase: ilvA.
3-Aminopropanal <=> beta-Alanine. 3-Aminopropanal + NAD+ + H2O <=> beta-Alanine + NADH + H+ (R00904, EC 1.2.1.3). Catalysed by aldehyde dehydrogenase (NAD+): KZO11_04680, KZO11_06005, KZO11_09260, KZO11_15580, KZO11_23695.
L-Aspartate <=> (2S)-2-Nitrobutanedioate. L-Aspartate + 3 NADPH + 3 H+ + 3 Oxygen <=> (2S)-2-Nitrobutanedioate + 3 NADP+ + 4 H2O (R12907, EC 1.14.13.248). Catalysed by L-aspartate N-monooxygenase (nitrosuccinate-forming): KZO11_09805.
(2S)-2-Nitrobutanedioate <=> Nitrite. (2S)-2-Nitrobutanedioate <=> Fumarate + Nitrite (R12947, EC 4.3.99.5). Catalysed by nitrosuccinate lyase: pcaB (KZO11_09810).
8-Amino-7-(carboxyamino)nonanoate <=> Dethiobiotin. 8-Amino-7-(carboxyamino)nonanoate + ATP <=> Dethiobiotin + ADP + Orthophosphate (R12934, EC 6.3.3.3). Catalysed by dethiobiotin synthetase: bioD.
UDP-N-acetyl-alpha-D-glucosamine <=> UDP-N-acetyl-2-amino-2-deoxy-D-glucuronate. UDP-N-acetyl-alpha-D-glucosamine + 2 NAD+ + H2O <=> UDP-N-acetyl-2-amino-2-deoxy-D-glucuronate + 2 NADH + 2 H+ (R00421, EC 1.1.1.136). Catalysed by UDP-N-acetyl-D-glucosamine dehydrogenase: KZO11_20010, KZO11_23060.
UDP-2-acetamido-3-amino-2,3-dideoxy-alpha-D-glucuronate <=> UDP-2,3-diacetamido-2,3-dideoxy-alpha-D-glucuronate. Acetyl-CoA + UDP-2-acetamido-3-amino-2,3-dideoxy-alpha-D-glucuronate <=> CoA + UDP-2,3-diacetamido-2,3-dideoxy-alpha-D-glucuronate (R10100, EC 2.3.1.201). Catalysed by UDP-2-acetamido-3-amino-2,3-dideoxy-glucuronate N-acetyltransferase: KZO11_10835.
Decaprenol phosphate + UDP-N-acetyl-D-glucosamine <=> GlcNAc-pyrophosphoryldecaprenol. UDP-N-acetyl-D-glucosamine + Decaprenol phosphate <=> UMP + GlcNAc-pyrophosphoryldecaprenol (R12075, EC 2.7.8.35). Catalysed by UDP-GlcNAc:undecaprenyl-phosphate/decaprenyl-phosphate GlcNAc-1-phosphate transferase: KZO11_26170.
1D-myo-Inositol 3-phosphate <=> myo-Inositol. 1D-myo-Inositol 3-phosphate + H2O <=> myo-Inositol + Orthophosphate (R01187, EC 3.1.3.25). Catalysed by myo-inositol-1(or 4)-monophosphatase: KZO11_09390, KZO11_28750.
N4-Acetylaminobutanal <=> 4-Acetamidobutanoate. N4-Acetylaminobutanal + NAD+ + H2O <=> 4-Acetamidobutanoate + NADH + H+ (R05050, EC 1.2.1.3). Catalysed by aldehyde dehydrogenase (NAD+): KZO11_04680, KZO11_06005, KZO11_09260, KZO11_15580, KZO11_23695.
L-Tyrosine <=> 3,4-Dihydroxy-L-phenylalanine. L-Tyrosine + Oxygen <=> 3,4-Dihydroxy-L-phenylalanine + H2O (R00731, EC 1.14.18.1). Catalysed by tyrosinase: KZO11_24635, KZO11_36075.
2-Oxo-2,3-dihydrofuran-5-acetate <=> 3-Oxoadipate. 2-Oxo-2,3-dihydrofuran-5-acetate + H2O <=> 3-Oxoadipate (R02991, EC 3.1.1.24). Catalysed by 3-oxoadipate enol-lactonase / 4-carboxymuconolactone decarboxylase: KZO11_31035.
1-Acyl-sn-glycerol 3-phosphate <=> Phosphatidate. Phosphatidate + CoA <=> 1-Acyl-sn-glycerol 3-phosphate + Acyl-CoA (R02241, EC 2.3.1.51). Catalysed by 1-acyl-sn-glycerol-3-phosphate acyltransferase: KZO11_03570, KZO11_05190, KZO11_06295, KZO11_08175.
1,2-Diacyl-sn-glycerol <=> Triacylglycerol. Triacylglycerol + CoA <=> 1,2-Diacyl-sn-glycerol + Acyl-CoA (R02251, EC 2.3.1.20). Catalysed by wax synthase / diacylglycerol O-acyltransferase: KZO11_34880.
2-Hydroxy-5-methyl-1-naphthoate <=> 2,7-Dihydroxy-5-methyl-1-naphthoate. 2-Hydroxy-5-methyl-1-naphthoate + 2 Reduced ferredoxin + 2 H+ + Oxygen <=> 2,7-Dihydroxy-5-methyl-1-naphthoate + 2 Oxidized ferredoxin + H2O (R10796, EC 1.14.15.31). Catalysed by 2-hydroxy-5-methyl-1-naphthoate 7-hydroxylase: KZO11_21215, KZO11_32210.
L-Lysine <=> N6-Hydroxy-L-lysine. L-Lysine + Oxygen + NADPH + H+ <=> N6-Hydroxy-L-lysine + NADP+ + H2O (R00448, EC 1.14.13.59). Catalysed by lysine N6-hydroxylase: KZO11_35730.
Prephenate <=> 3-(4-Hydroxyphenyl)pyruvate. Prephenate + NAD+ <=> 3-(4-Hydroxyphenyl)pyruvate + CO2 + NADH + H+ (R01728, EC 1.3.1.12). Catalysed by prephenate dehydrogenase: KZO11_06305.
Benzyl alcohol <=> Benzaldehyde. Benzyl alcohol + NAD+ <=> Benzaldehyde + NADH + H+ (R01763, EC 1.1.1.90). Catalysed by aryl-alcohol dehydrogenase: KZO11_03125.
L-Arogenate <=> L-Phenylalanine. L-Arogenate <=> L-Phenylalanine + H2O + CO2 (R00691, EC 4.2.1.51). Catalysed by prephenate dehydratase: pheA.
N-Acetyl-D-mannosamine <=> N-Acetylneuraminate. N-Acetylneuraminate + Orthophosphate <=> N-Acetyl-D-mannosamine + Phosphoenolpyruvate + H2O (R01804, EC 2.5.1.56). Catalysed by N-acetylneuraminate synthase: KZO11_23545.
L-Glutamate 5-semialdehyde <=> L-Glutamate. L-Glutamate 5-semialdehyde + NADP+ + H2O <=> L-Glutamate + NADPH + H+ (R13148, EC 1.2.1.88). Catalysed by 1-pyrroline-5-carboxylate dehydrogenase: pruA (KZO11_27055).
Nitrite <=> Ammonia. Ammonia + 3 NAD+ + 2 H2O <=> Nitrite + 3 NADH + 3 H+ (R00787, EC 1.7.1.15). Catalysed by nitrite reductase (NADH) large subunit: nirB (KZO11_10250); nitrite reductase (NADH) small subunit: nirD (KZO11_10255).
UDP-N-acetyl-alpha-D-glucosamine <=> UDP-N-acetyl-D-mannosamine (R00420, EC 5.1.3.14). Catalysed by UDP-N-acetylglucosamine 2-epimerase (non-hydrolysing): wecB (KZO11_10860), wecB (KZO11_35095).
Hexadecanoic acid <=> Palmitoyl-CoA. ATP + Hexadecanoic acid + CoA <=> AMP + Palmitoyl-CoA + Diphosphate (R01280, EC 6.2.1.3). Catalysed by long-chain-fatty-acid---CoA ligase: KZO11_00680, KZO11_05935, KZO11_08220, KZO11_10635, KZO11_14850, KZO11_26985, KZO11_31880.
Ubiquinone + NADH + H+ => Ubiquinol + NAD+. Ubiquinone + NADH + H+ + 4 H+ <=> Ubiquinol + NAD+ + 4 H+ (R11945, EC 7.1.1.2). Catalysed by NADH-quinone oxidoreductase subunit A: KZO11_21990, KZO11_22315; NADH-quinone oxidoreductase subunit B: KZO11_21995, KZO11_22320; NADH-quinone oxidoreductase subunit C: KZO11_22000, KZO11_22325; NADH-quinone oxidoreductase subunit D: KZO11_15425, KZO11_22005; NADH-quinone oxidoreductase subunit E: nuoE (KZO11_22010); NADH-quinone oxidoreductase subunit F: nuoF (KZO11_22015); NADH-quinone oxidoreductase subunit G: KZO11_22020; NADH-quinone oxidoreductase subunit H: nuoH (KZO11_22025), KZO11_22330; NADH-quinone oxidoreductase subunit I: nuoI (KZO11_22030), KZO11_22335; NADH-quinone oxidoreductase subunit J: KZO11_22035, KZO11_22340; NADH-quinone oxidoreductase subunit K: nuoK (KZO11_22040), nuoK (KZO11_22345); NADH-quinone oxidoreductase subunit L: nuoL (KZO11_22045), KZO11_22350; NADH-quinone oxidoreductase subunit M: KZO11_22050, KZO11_22355; NADH-quinone oxidoreductase subunit N: nuoN (KZO11_22055), KZO11_22360.
D-Ribose 5-phosphate <=> 5-Phospho-alpha-D-ribose 1-diphosphate. ATP + D-Ribose 5-phosphate <=> AMP + 5-Phospho-alpha-D-ribose 1-diphosphate (R01049, EC 2.7.6.1). Catalysed by ribose-phosphate pyrophosphokinase: KZO11_13945.
D-Ribose 5-phosphate + D-Glyceraldehyde 3-phosphate + L-Glutamine <=> Pyridoxal phosphate. D-Ribose 5-phosphate + D-Glyceraldehyde 3-phosphate + L-Glutamine <=> Pyridoxal phosphate + L-Glutamate + 3 H2O + Orthophosphate (R10089, EC 4.3.3.6). Catalysed by pyridoxal 5'-phosphate synthase pdxS subunit: pdxS (KZO11_04955); pyridoxal 5'-phosphate synthase pdxT subunit: pdxT (KZO11_04950).
2-Oxoadipate <=> Glutaryl-CoA. 2-Oxoadipate + CoA + NAD+ <=> Glutaryl-CoA + CO2 + NADH + H+ (R01933, EC 1.2.1.-). Catalysed by dihydrolipoyl dehydrogenase: lpdA.
Cadaverine <=> N-Hydroxycadaverine. Cadaverine + FADH2 + Oxygen <=> N-Hydroxycadaverine + FAD + H2O (R13598, EC 1.14.13.-). Catalysed by putrescine/cadaverine/1,3-diaminopropane N-hydroxylase: KZO11_07490, KZO11_11985, KZO11_31345.
Malonyl-[acyl-carrier protein] + Hexadecanoyl-[acp] <=> 3-Oxostearoyl-[acp]. Hexadecanoyl-[acp] + Malonyl-[acyl-carrier protein] <=> 3-Oxostearoyl-[acp] + Acyl-carrier protein + CO2 (R07762, EC 2.3.1.179). Catalysed by 3-oxoacyl-[acyl-carrier-protein] synthase II: fabF, KZO11_19575, KZO11_19585, KZO11_31450.
3-Oxostearoyl-[acp] <=> (3R)-3-Hydroxyoctadecanoyl-[acyl-carrier protein]. 3-Oxostearoyl-[acp] + NADPH + H+ <=> (3R)-3-Hydroxyoctadecanoyl-[acyl-carrier protein] + NADP+ (R07763, EC 1.1.1.100). Catalysed by 3-oxoacyl-[acyl-carrier protein] reductase: KZO11_00715, fabG, KZO11_06720, KZO11_09760, KZO11_14860, KZO11_20945, KZO11_28295, KZO11_30940, KZO11_31430, KZO11_35450.
(3R)-3-Hydroxyoctadecanoyl-[acyl-carrier protein] <=> (2E)-Octadecenoyl-[acp]. (3R)-3-Hydroxyoctadecanoyl-[acyl-carrier protein] <=> (2E)-Octadecenoyl-[acp] + H2O (R07764, EC 2.3.1.-, 4.2.1.-). Catalysed by 3-hydroxyacyl-[acyl-carrier-protein] dehydratase: KZO11_19545, KZO11_19550.
Octanoic acid <=> [Lipoyl-carrier protein E2]-N6-octanoyl-L-lysine. ATP + Octanoic acid + Lipoyl-carrier protein E2 <=> [Lipoyl-carrier protein E2]-N6-octanoyl-L-lysine + AMP + Diphosphate (R12429, EC 6.3.1.20). Catalysed by lipoate---protein ligase: KZO11_31315.
Retinol <=> Retinal. Retinol + NAD+ <=> Retinal + NADH + H+ (R02124, EC 1.1.1.1). Catalysed by S-(hydroxymethyl)glutathione dehydrogenase / alcohol dehydrogenase: KZO11_06000, KZO11_09085, KZO11_09855; alcohol dehydrogenase, propanol-preferring: KZO11_01535.
CoA <=> Acyl-carrier protein. CoA + Apo-[acyl-carrier protein] <=> Adenosine 3',5'-bisphosphate + Acyl-carrier protein (R01625, EC 2.7.8.7, 2.7.8.-). Catalysed by holo-[acyl-carrier protein] synthase: KZO11_22880; enterobactin synthetase component D / holo-[acyl-carrier protein] synthase: KZO11_35430; 4'-phosphopantetheinyl transferase: KZO11_19745.
Acyl-carrier protein <=> Pantetheine 4'-phosphate. Acyl-carrier protein + H2O <=> Pantetheine 4'-phosphate + Apo-[acyl-carrier protein] (R01623, EC 3.1.4.14). Catalysed by [acyl-carrier-protein] phosphodiesterase: KZO11_35425.
Hexadecanoyl-[acp] <=> Hexadecenoyl-[acyl-carrier protein]. Hexadecanoyl-[acp] + 2 Reduced ferredoxin + Oxygen + 2 H+ <=> Hexadecenoyl-[acyl-carrier protein] + 2 Oxidized ferredoxin + 2 H2O (R08161, EC 1.14.19.2). Catalysed by acyl-[acyl-carrier protein] desaturase: KZO11_32650.
Acetoacetyl-CoA <=> Acetoacetate. Succinyl-CoA + Acetoacetate <=> Succinate + Acetoacetyl-CoA (R00410, EC 2.8.3.5). Catalysed by 3-oxoacid CoA-transferase subunit A: KZO11_31540; 3-oxoacid CoA-transferase subunit B: KZO11_31535.
Acetoacetyl-CoA <=> Acetoacetate. ATP + Acetoacetate + CoA <=> AMP + Diphosphate + Acetoacetyl-CoA (R01357, EC 6.2.1.16). Catalysed by acetoacetyl-CoA synthetase: KZO11_04385.
Acetoacetyl-CoA <=> (S)-3-Hydroxybutanoyl-CoA. (S)-3-Hydroxybutanoyl-CoA + NADP+ <=> Acetoacetyl-CoA + NADPH + H+ (R01976, EC 1.1.1.157). Catalysed by 3-hydroxybutyryl-CoA dehydrogenase: KZO11_05345, KZO11_26265, KZO11_30415, KZO11_31660.
(S)-3-Hydroxybutanoyl-CoA <=> (R)-3-Hydroxybutanoyl-CoA (R03276, EC 5.1.2.3). Catalysed by 3-hydroxyacyl-CoA dehydrogenase / enoyl-CoA hydratase / 3-hydroxybutyryl-CoA epimerase: KZO11_32720.
Butanoyl-CoA <=> Crotonoyl-CoA. Butanoyl-CoA + NADP+ <=> Crotonoyl-CoA + NADPH + H+ (R09738, EC 1.3.1.86). Catalysed by crotonyl-CoA reductase: ccrA (KZO11_31645).
3-Oxopropanoate <=> beta-Alanine. beta-Alanine + 2-Oxoglutarate <=> 3-Oxopropanoate + L-Glutamate (R00908, EC 2.6.1.19, 2.6.1.55). Catalysed by 4-aminobutyrate aminotransferase: KZO11_01295, KZO11_31170; 4-aminobutyrate aminotransferase / (S)-3-amino-2-methylpropionate transaminase / 5-aminovalerate transaminase: gabT; taurine---2-oxoglutarate transaminase: KZO11_19835.
Propanoyl-CoA <=> Propanoyl phosphate. Propanoyl-CoA + Orthophosphate <=> Propanoyl phosphate + CoA (R00921, EC 2.3.1.8). Catalysed by phosphate acetyltransferase: pta.
Methylmalonate <=> (R)-Methylmalonyl-CoA. Methylmalonate + CoA + ATP <=> (R)-Methylmalonyl-CoA + AMP + Diphosphate (R03383, EC 6.2.1.-). Catalysed by malonyl-CoA/methylmalonyl-CoA synthetase: KZO11_09720.
Propanoyl-CoA <=> 2-Methylacetoacetyl-CoA. Propanoyl-CoA + Acetyl-CoA <=> CoA + 2-Methylacetoacetyl-CoA (R00927, EC 2.3.1.16). Catalysed by acetyl-CoA acyltransferase: KZO11_07605, KZO11_09295, KZO11_09105, KZO11_29930.
Propanoyl-CoA <=> Enzyme N6-(S-propyldihydrolipoyl)lysine. Propanoyl-CoA + Enzyme N6-(dihydrolipoyl)lysine <=> CoA + Enzyme N6-(S-propyldihydrolipoyl)lysine (R10998, EC 2.3.1.168). Catalysed by 2-oxoisovalerate dehydrogenase E2 component (dihydrolipoyl transacylase): KZO11_18380, KZO11_18465.
L-Glutamate <=> L-Glutamine. L-Glutamine + H2O <=> L-Glutamate + Ammonia (R00256, EC 3.5.1.2, 6.3.5.5). Catalysed by glutaminase: glsA (KZO11_00885), KZO11_10360; carbamoyl-phosphate synthase large subunit: carB; carbamoyl-phosphate synthase small subunit: carA; phosphoribosylformylglycinamidine synthase subunit PurQ / glutaminase: purQ.
L-Glutamate <=> D-Glutamate (R00260, EC 5.1.1.3). Catalysed by glutamate racemase: KZO11_01975.
2-Oxoglutarate <=> L-Glutamate. 2 L-Glutamate + NADP+ <=> L-Glutamine + 2-Oxoglutarate + NADPH + H+ (R00114, EC 1.4.1.13). Catalysed by glutamate synthase (NADPH) large chain: gltB; glutamate synthase (NADPH) small chain: KZO11_07655.
L-Glutamate <=> (S)-1-Pyrroline-5-carboxylate. (S)-1-Pyrroline-5-carboxylate + NAD+ + 2 H2O <=> L-Glutamate + NADH + H+ (R00707, EC 1.2.1.88). Catalysed by 1-pyrroline-5-carboxylate dehydrogenase: pruA.
2-Oxoglutarate <=> L-Glutamate. L-Glutamate + NAD+ + H2O <=> 2-Oxoglutarate + Ammonia + NADH + H+ (R00243, EC 1.4.1.2). Catalysed by glutamate dehydrogenase: KZO11_13185.
Glycine + 2-Oxoglutarate <=> Glyoxylate + L-Glutamate. Glycine + H2O + Oxygen <=> Glyoxylate + Ammonia + Hydrogen peroxide (R00366, EC 1.4.3.3). Catalysed by D-amino-acid oxidase: KZO11_32750.
Glyoxylate <=> 2-Hydroxy-3-oxopropanoate. 2 Glyoxylate <=> 2-Hydroxy-3-oxopropanoate + CO2 (R00013, EC 4.1.1.47). Catalysed by tartronate-semialdehyde synthase: gcl (KZO11_30720).
(4R)-4-Hydroxy-2-oxoglutarate <=> L-erythro-4-Hydroxyglutamate. L-erythro-4-Hydroxyglutamate + 2-Oxoglutarate <=> (4R)-4-Hydroxy-2-oxoglutarate + L-Glutamate (R05052, EC 2.6.1.1). Catalysed by aspartate aminotransferase: KZO11_22470.
L-erythro-4-Hydroxyglutamate <=> L-1-Pyrroline-3-hydroxy-5-carboxylate. L-1-Pyrroline-3-hydroxy-5-carboxylate + NAD+ + 2 H2O <=> L-erythro-4-Hydroxyglutamate + NADH + H+ (R04444, EC 1.2.1.88). Catalysed by 1-pyrroline-5-carboxylate dehydrogenase: pruA.
L-erythro-4-Hydroxyglutamate <=> L-1-Pyrroline-3-hydroxy-5-carboxylate. L-1-Pyrroline-3-hydroxy-5-carboxylate + NADP+ + 2 H2O <=> L-erythro-4-Hydroxyglutamate + NADPH + H+ (R04445, EC 1.2.1.88). Catalysed by 1-pyrroline-5-carboxylate dehydrogenase: pruA.
L-erythro-4-Hydroxyglutamate <=> L-4-Hydroxyglutamate semialdehyde. L-erythro-4-Hydroxyglutamate + NADH + H+ <=> L-4-Hydroxyglutamate semialdehyde + NAD+ + H2O (R05051, EC 1.2.1.88). Catalysed by 1-pyrroline-5-carboxylate dehydrogenase: pruA.
Glyoxylate <=> Glycolate. Glycolate + Acceptor <=> Glyoxylate + Reduced acceptor (R00476, EC 1.1.99.14). Catalysed by glycolate dehydrogenase FAD-linked subunit: KZO11_12755.
Hydroxypyruvate <=> 2-Hydroxy-3-oxopropanoate (R01394, EC 5.3.1.22). Catalysed by hydroxypyruvate isomerase: KZO11_30760.
Glycine <=> L-2-Amino-3-oxobutanoic acid. Acetyl-CoA + Glycine <=> CoA + L-2-Amino-3-oxobutanoic acid (R00371, EC 2.3.1.29). Catalysed by glycine C-acetyltransferase: KZO11_30135.
Glycine <=> L-Threonine. L-Threonine <=> Glycine + Acetaldehyde (R00751, EC 4.1.2.48). Catalysed by threonine aldolase: KZO11_02295.
L-Threonine <=> L-2-Amino-3-oxobutanoic acid. L-Threonine + NAD+ <=> L-2-Amino-3-oxobutanoic acid + NADH + H+ (R01465, EC 1.1.1.103). Catalysed by threonine 3-dehydrogenase: tdh (KZO11_30130).
Acetate <=> Acetyl-CoA. ATP + Acetate + CoA <=> ADP + Acetyl-CoA + Orthophosphate (R00229, EC 6.2.1.13). Catalysed by acetate---CoA ligase (ADP-forming): KZO11_21670.
Acetate <=> Acetyl adenylate. ATP + Acetate <=> Diphosphate + Acetyl adenylate (R00316, EC 6.2.1.1). Catalysed by acetyl-CoA synthetase: acs, KZO11_30695.
Acetyl adenylate <=> Acetyl-CoA. Acetyl adenylate + CoA <=> AMP + Acetyl-CoA (R00236, EC 6.2.1.1). Catalysed by acetyl-CoA synthetase: acs, KZO11_30695.
Acetaldehyde <=> Acetate. Acetaldehyde + NAD+ + H2O <=> Acetate + NADH + H+ (R00710, EC 1.2.1.3). Catalysed by aldehyde dehydrogenase (NAD+): KZO11_04680, KZO11_06005, KZO11_09260, KZO11_15580, KZO11_23695.
Acetaldehyde <=> Acetate. Acetaldehyde + NADP+ + H2O <=> Acetate + NADPH + H+ (R00711, EC 1.2.1.-). Catalysed by aldehyde dehydrogenase: KZO11_36860.
Acetyl phosphate <=> Acetate. Acetyl phosphate + H2O <=> Acetate + Orthophosphate (R00317, EC 3.6.1.7). Catalysed by acylphosphatase: KZO11_27535.
Pyruvate <=> (R)-Lactate. (R)-Lactate + NAD+ <=> Pyruvate + NADH + H+ (R00704, EC 1.1.1.28). Catalysed by D-lactate dehydrogenase: KZO11_08160.
Pyruvate <=> L-Cysteine. L-Cysteine + H2O <=> Hydrogen sulfide + Pyruvate + Ammonia (R00782, EC 4.4.1.1, 4.4.1.13, 4.4.1.28). Catalysed by cystathionine gamma-lyase: KZO11_17900; cysteine-S-conjugate beta-lyase: KZO11_19235; L-cysteine desulfidase: KZO11_02080.
L-Cystine <=> Thiocysteine. L-Cystine + H2O <=> Pyruvate + Ammonia + Thiocysteine (R02408, EC 4.4.1.1, 4.4.1.13). Catalysed by cystathionine gamma-lyase: KZO11_17900; cysteine-S-conjugate beta-lyase: KZO11_19235.
L-Cysteate <=> 3-Sulfopyruvate. L-Cysteate + 2-Oxoglutarate <=> 3-Sulfopyruvate + L-Glutamate (R02433, EC 2.6.1.1). Catalysed by aspartate aminotransferase: KZO11_22470.
D-Alanine <=> D-Alanyl-D-alanine. ATP + 2 D-Alanine <=> ADP + Orthophosphate + D-Alanyl-D-alanine (R01150, EC 6.3.2.4). Catalysed by D-alanine-D-alanine ligase: KZO11_27450.
Pyruvate <=> Mercaptopyruvate. Mercaptopyruvate + Thioredoxin <=> Hydrogen sulfide + Pyruvate + Thioredoxin disulfide (R03105, EC 2.8.1.2). Catalysed by thiosulfate/3-mercaptopyruvate sulfurtransferase: KZO11_16120, KZO11_28720.
Pyruvate <=> Acetate. Pyruvate + Ubiquinone + H2O <=> Acetate + Ubiquinol + CO2 (R03145, EC 1.2.5.1). Catalysed by pyruvate dehydrogenase (quinone): KZO11_30520.
3-Sulfinylpyruvate <=> 3-Sulfino-L-alanine. 3-Sulfino-L-alanine + 2-Oxoglutarate <=> 3-Sulfinylpyruvate + L-Glutamate (R02619, EC 2.6.1.1). Catalysed by aspartate aminotransferase: KZO11_22470.
3-Sulfino-L-alanine <=> Sulfur dioxide. 3-Sulfino-L-alanine <=> L-Alanine + Sulfur dioxide (R00863, EC 4.1.1.12). Catalysed by aspartate 4-decarboxylase: KZO11_12075.
L-Cysteine + [Enzyme]-cysteine <=> [Enzyme]-S-sulfanylcysteine. [Enzyme]-cysteine + L-Cysteine <=> [Enzyme]-S-sulfanylcysteine + L-Alanine (R07460, EC 2.8.1.7). Catalysed by cysteine desulfurase: KZO11_08325, KZO11_26850.
3-Sulfino-L-alanine <=> Hypotaurine. 3-Sulfino-L-alanine <=> Hypotaurine + CO2 (R02466, EC 4.1.1.15). Catalysed by glutamate decarboxylase: KZO11_15550.
Taurine <=> L-Cysteate. L-Cysteate <=> Taurine + CO2 (R01682, EC 4.1.1.15). Catalysed by glutamate decarboxylase: KZO11_15550.
Taurine <=> Sulfoacetaldehyde. Taurine + 2-Oxoglutarate <=> Sulfoacetaldehyde + L-Glutamate (R01684, EC 2.6.1.55). Catalysed by taurine---2-oxoglutarate transaminase: KZO11_19835.
Mercaptopyruvate <=> L-Cysteine. L-Cysteine + 2-Oxoglutarate <=> Mercaptopyruvate + Glutamate (R00896, EC 2.6.1.1). Catalysed by aspartate aminotransferase: KZO11_22470.
Phosphoenolpyruvate <=> Pyruvate. Nucleoside triphosphate + Pyruvate <=> NDP + Phosphoenolpyruvate (R02320, EC 2.7.1.40). Catalysed by pyruvate kinase: pyk.
Phosphoenolpyruvate <=> Enolpyruvoyl-2-diphospho-5'-guanosine. Phosphoenolpyruvate + GTP <=> Enolpyruvoyl-2-diphospho-5'-guanosine + Diphosphate (R12646, EC 2.7.7.105). Catalysed by 2-phospho-L-lactate/phosphoenolpyruvate guanylyltransferase: cofC.
Enolpyruvoyl-2-diphospho-5'-guanosine <=> Dehydro coenzyme F420-0. Enolpyruvoyl-2-diphospho-5'-guanosine + 7,8-Didemethyl-8-hydroxy-5-deazariboflavin <=> GMP + Dehydro coenzyme F420-0 (R12648, EC 2.7.8.28). Catalysed by LPPG:FO 2-phospho-L-lactate transferase: cofD.
Dehydro coenzyme F420-0 <=> Coenzyme F420-0. Coenzyme F420-0 + FMN <=> Dehydro coenzyme F420-0 + Reduced FMN (R12720, EC 1.3.8.17). Catalysed by dehydro coenzyme F420 reductase / coenzyme F420-0:L-glutamate ligase / coenzyme F420-1:gamma-L-glutamate ligase: KZO11_13380.
